One subsystem of GFM_TBepimetabat4163_SEED_model (celawson87/reverseEcology), a genome-scale metabolic model of an organism or community that the file does not name: 18 reactions and 13 genes.
The model file names no subsystems; reactions are grouped by the subsystem or pathway that their identifiers have in BiGG, VMH, KEGG or MetaCyc, so a group may be only a fragment of its pathway.

- (S)-3-Hydroxytetradecanoyl-CoA <-> H2O + (2E)-Tetradecenoyl-CoA in the cytosol_0. (S)-3-Hydroxytetradecanoyl-CoA hydro-lyase (EC 4.2.1.74), encoded by kb|g.236066.CDS.100 or kb|g.236066.CDS.779 or kb|g.236066.CDS.704 or kb|g.236066.CDS.472 or kb|g.236066.CDS.938 or kb|g.236066.CDS.687 or kb|g.236066.CDS.672 or kb|g.236066.CDS.1036.
- Lauroyl-CoA + Acetyl-CoA <-> CoA + 3-Oxotetradecanoyl-CoA in the cytosol_0. Lauroyl-CoA:acetyl-CoA C-acyltransferase (EC 2.3.1.16), encoded by kb|g.236066.CDS.817 or kb|g.236066.CDS.182 or kb|g.236066.CDS.1164 or kb|g.236066.CDS.535.
- NAD + (S)-3-Hydroxytetradecanoyl-CoA <-> H+ + NADH + 3-Oxotetradecanoyl-CoA in the cytosol_0. (S)-3-Hydroxytetradecanoyl-CoA:NAD+ oxidoreductase (EC 1.1.1.35), encoded by unknown gene and kb|g.236066.CDS.485.
- (S)-Hydroxydecanoyl-CoA + NAD <-> H+ + NADH + 3-Oxodecanoyl-CoA in the cytosol_0. (S)-Hydroxydecanoyl-CoA:NAD+ oxidoreductase (EC 1.1.1.35), encoded by unknown gene and kb|g.236066.CDS.485.
- Octanoyl-CoA + Acetyl-CoA <-> 3-Oxodecanoyl-CoA + CoA in the cytosol_0. Octanoyl-CoA:acetyl-CoA C-acyltransferase (EC 2.3.1.16), encoded by kb|g.236066.CDS.817 or kb|g.236066.CDS.182 or kb|g.236066.CDS.1164 or kb|g.236066.CDS.535.
- (S)-Hydroxydecanoyl-CoA <-> H2O + (2E)-Decenoyl-CoA in the cytosol_0. (S)-Hydroxydecanoyl-CoA hydro-lyase (EC 4.2.1.74), encoded by kb|g.236066.CDS.100 or kb|g.236066.CDS.779 or kb|g.236066.CDS.704 or kb|g.236066.CDS.472 or kb|g.236066.CDS.938 or kb|g.236066.CDS.687 or kb|g.236066.CDS.672 or kb|g.236066.CDS.1036.
- (S)-3-Hydroxydodecanoyl-CoA <-> (2E)-Dodecenoyl-CoA + H2O in the cytosol_0. (S)-3-Hydroxydodecanoyl-CoA hydro-lyase (EC 4.2.1.74), encoded by kb|g.236066.CDS.100 or kb|g.236066.CDS.779 or kb|g.236066.CDS.704 or kb|g.236066.CDS.472 or kb|g.236066.CDS.938 or kb|g.236066.CDS.687 or kb|g.236066.CDS.672 or kb|g.236066.CDS.1036.
- Hexanoyl-CoA + Acetyl-CoA <-> 3-Oxooctanoyl-CoA + CoA in the cytosol_0. Hexanoyl-CoA:acetyl-CoA C-acyltransferase (EC 2.3.1.16), encoded by kb|g.236066.CDS.817 or kb|g.236066.CDS.182 or kb|g.236066.CDS.1164 or kb|g.236066.CDS.535.
- (S)-Hydroxyoctanoyl-CoA + NAD <-> H+ + NADH + 3-Oxooctanoyl-CoA in the cytosol_0. (S)-Hydroxyoctanoyl-CoA:NAD+ oxidoreductase (EC 1.1.1.35), encoded by unknown gene and kb|g.236066.CDS.485.
- NAD + (S)-3-Hydroxyhexadecanoyl-CoA <-> H+ + 3-Oxopalmitoyl-CoA + NADH in the cytosol_0. (S)-3-Hydroxyhexadecanoyl-CoA:NAD+ oxidoreductase (EC 1.1.1.35), encoded by unknown gene and kb|g.236066.CDS.485.
- Myristoyl-CoA + Acetyl-CoA <-> 3-Oxopalmitoyl-CoA + CoA in the cytosol_0. myristoyl-CoA:acetylCoA C-myristoyltransferase (EC 2.3.1.16), encoded by kb|g.236066.CDS.817 or kb|g.236066.CDS.182 or kb|g.236066.CDS.1164 or kb|g.236066.CDS.535.
- (S)-3-Hydroxydodecanoyl-CoA + NAD <-> H+ + NADH + 3-Oxododecanoyl-CoA in the cytosol_0. (S)-3-Hydroxydodecanoyl-CoA:NAD+ oxidoreductase (EC 1.1.1.35), encoded by unknown gene and kb|g.236066.CDS.485.
- Decanoyl-CoA + Acetyl-CoA <-> 3-Oxododecanoyl-CoA + CoA in the cytosol_0. Decanoyl-CoA:acetyl-CoA C-acyltransferase (EC 2.3.1.16), encoded by kb|g.236066.CDS.817 or kb|g.236066.CDS.182 or kb|g.236066.CDS.1164 or kb|g.236066.CDS.535.
- (S)-Hydroxyhexanoyl-CoA <-> H2O + (2E)-Hexenoyl-CoA in the cytosol_0. (S)-Hydroxyhexanoyl-CoA hydro-lyase (EC 4.2.1.74), encoded by kb|g.236066.CDS.100 or kb|g.236066.CDS.779 or kb|g.236066.CDS.704 or kb|g.236066.CDS.472 or kb|g.236066.CDS.938 or kb|g.236066.CDS.687 or kb|g.236066.CDS.672 or kb|g.236066.CDS.1036.
- Butyryl-CoA + Acetyl-CoA <-> CoA + 3-Oxohexanoyl-CoA in the cytosol_0. Acetyl-CoA:acetyl-CoA C-acetyltransferase (EC 2.3.1.16), encoded by (kb|g.236066.CDS.817 or kb|g.236066.CDS.182 or kb|g.236066.CDS.1164 or kb|g.236066.CDS.535) or (kb|g.236066.CDS.817 or kb|g.236066.CDS.182 or kb|g.236066.CDS.1164 or kb|g.236066.CDS.535).
- NAD + (S)-Hydroxyhexanoyl-CoA <-> H+ + NADH + 3-Oxohexanoyl-CoA in the cytosol_0. (S)-Hydroxyhexanoyl-CoA:NAD+ oxidoreductase (EC 1.1.1.35), encoded by unknown gene and kb|g.236066.CDS.485.
- (S)-3-Hydroxyhexadecanoyl-CoA <-> (2E)-Hexadecenoyl-CoA + H2O in the cytosol_0. (S)-3-Hydroxyhexadecanoyl-CoA hydro-lyase (EC 4.2.1.74), encoded by kb|g.236066.CDS.100 or kb|g.236066.CDS.779 or kb|g.236066.CDS.704 or kb|g.236066.CDS.472 or kb|g.236066.CDS.938 or kb|g.236066.CDS.687 or kb|g.236066.CDS.672 or kb|g.236066.CDS.1036.
- (S)-Hydroxyoctanoyl-CoA <-> H2O + (2E)-Octenoyl-CoA in the cytosol_0. (S)-Hydroxyoctanoyl-CoA hydro-lyase (EC 4.2.1.74), encoded by kb|g.236066.CDS.100 or kb|g.236066.CDS.779 or kb|g.236066.CDS.704 or kb|g.236066.CDS.472 or kb|g.236066.CDS.938 or kb|g.236066.CDS.687 or kb|g.236066.CDS.672 or kb|g.236066.CDS.1036.

Subsystem: Fatty acid elongation